One subsystem of L_lactis_3A (DriesClose/Validation-PaRMMoSaHN), a genome-scale metabolic model of an organism or community that the file does not name: 18 reactions and 1 gene.

- H2O + O2 + Tryptamine → NH3 + H2O2 + Indoleacetaldehyde in the cytosol. Tryptamine:oxygen oxidoreductase(deaminating)(flavin-containing) (EC 1.4.3.4, 1.4.3.9), encoded by EABAIN_01290. KEGG R02173; MetaNetX MNXR104952.
- H2O + O2 + Tyramine → NH3 + H2O2 + 4-Hydroxyphenylacetaldehyde in the cytosol. Tyramine:oxygen oxidoreductase(deaminating)(flavin-containing) (EC 1.4.3.4, 1.4.3.9), encoded by EABAIN_01290. KEGG R02382; MetaNetX MNXR104996.
- H2O + O2 + Aminoacetone → NH3 + H2O2 + 2-Oxopropanal in the cytosol. Aminoacetone:oxygen oxidoreductase(deaminating)(flavin-containing) (EC 1.4.3.4, 1.4.3.9), encoded by EABAIN_01290. KEGG R02529; MetaNetX MNXR95149.
- H2O + O2 + Arterenol → NH3 + H2O2 + 3,4-Dihydroxymandelaldehyde in the cytosol. 4-[(1R)-2-Amino-1-hydroxyethyl]-1,2-benzenediol:oxygen oxidoreductase(deaminating)(flavin-containing) (EC 1.4.3.4, 1.4.3.9), encoded by EABAIN_01290. KEGG R02532; MetaNetX MNXR94988.
- H2O + O2 + Phenethylamine → NH3 + H2O2 + alpha-Tolualdehyde in the cytosol. Phenethylamine:oxygen oxidoreductase (deaminating) (EC 1.4.3.4, 1.4.3.9), encoded by EABAIN_01290. KEGG R02613; MetaNetX MNXR102461.
- H2O + O2 + Serotonin → NH3 + H2O2 + 5-Hydroxyindoleacetaldehyde in the cytosol. 5-Hydroxytryptamine:oxygen oxidoreductase(deaminating)(flavin-containing) (EC 1.4.3.4, 1.4.3.9), encoded by EABAIN_01290. KEGG R02908; MetaNetX MNXR95082.
- H2O + O2 + L-Adrenaline → H2O2 + Methanamine + 3,4-Dihydroxymandelaldehyde in the cytosol. 4-[(1R)-1-Hydroxy-2-(methylamino)ethyl]-1,2-benzenediol:oxygen oxidoreductase(deaminating)(flavin-containing) (EC 1.4.3.4, 1.4.3.9), encoded by EABAIN_01290. KEGG R02919; MetaNetX MNXR107825.
- H2O + O2 + N-Acetylputrescine → NH3 + H2O2 + N4-Acetylaminobutanal in the cytosol. N-Acetylputrescine:oxygen oxidoreductase(deaminating)(flavin-containing) (EC 1.4.3.4, 1.4.3.9), encoded by EABAIN_01290. KEGG R04025; MetaNetX MNXR95900.
- H2O + O2 + Dopamine → NH3 + H2O2 + Protocatechuatealdehyde in the cytosol. 4-(2-Aminoethyl)-1,2-benzenediol:oxygen oxidoreductase(deaminating)(flavin-containing) (EC 1.4.3.4, 1.4.3.9), encoded by EABAIN_01290. KEGG R04300; MetaNetX MNXR94989.
- H2O + O2 + 3-Methylhistamine → NH3 + H2O2 + Methylimidazoleacetaldehyde in the cytosol. N-Methylhistamine:oxygen oxidoreductase (deaminating) (copper-containing) (EC 1.4.3.4, 1.4.3.9), encoded by EABAIN_01290. KEGG R04674; MetaNetX MNXR109037.
- H2O + O2 + 3-Methoxytyramine → NH3 + H2O2 + 3-Methoxy-4-hydroxyphenylacetaldehyde in the cytosol. 3-Methoxytyramine:oxygen oxidoreductase (deaminating) (copper-containing) (EC 1.4.3.4, 1.4.3.9), encoded by EABAIN_01290. KEGG R04890; MetaNetX MNXR94931.
- H2O + O2 + L-Normetanephrine → NH3 + H2O2 + 3-Methoxy-4-hydroxyphenylglycolaldehyde in the cytosol. L-Normetanephrine:oxygen oxidoreductase (deaminating) (copper-containing) (EC 1.4.3.4, 1.4.3.9), encoded by EABAIN_01290. KEGG R04893; MetaNetX MNXR109198.
- H2O + O2 + L-Metanephrine → H2O2 + Methanamine + 3-Methoxy-4-hydroxyphenylglycolaldehyde in the cytosol. L-Metanephrine:oxygen oxidoreductase (deaminating) (flavin-containing) (EC 1.4.3.4, 1.4.3.9), encoded by EABAIN_01290. KEGG R04894; MetaNetX MNXR109199.
- O2 + 3-Hydroxykynurenamine → NH3 + H2O2 + Quinoline-4,8-diol in the cytosol. 3-Hydroxykynurenamine:oxygen oxidoreductase(deaminating)(flavin-containing) (EC 1.4.3.4, 1.4.3.9), encoded by EABAIN_01290. KEGG R04907; MetaNetX MNXR94907.
- O2 + 5-Hydroxykynurenamine → NH3 + H2O2 + Quinoline-4,6-diol in the cytosol. 5-Hydroxykynurenamine:oxygen oxidoreductase(deaminating)(flavin-containing) (EC 1.4.3.4, 1.4.3.9), encoded by EABAIN_01290.
- H2O + O2 + Didemethylcitalopram → NH3 + H2O2 + Citalopram aldehyde in the cytosol. didemethylcitalopram:oxygen oxidoreductase(deaminating)(flavin-containing) (EC 1.4.3.4, 1.4.3.9), encoded by EABAIN_01290. KEGG R08348; MetaNetX MNXR97217.
- H2O + O2 + Citalopram → H2O2 + Citalopram aldehyde + (CH3)2NH in the cytosol. Citalopram:oxygen oxidoreductase(deaminating)(flavin-containing) (EC 1.4.3.4, 1.4.3.9), encoded by EABAIN_01290. KEGG R08346; MetaNetX MNXR111897.
- H2O + O2 + Demethylcitalopram → H2O2 + Methanamine + Citalopram aldehyde in the cytosol. Demethylcitalopram:oxygen oxidoreductase(deaminating)(flavin-containing) (EC 1.4.3.4, 1.4.3.9), encoded by EABAIN_01290. KEGG R08347; MetaNetX MNXR111898.

Subsystem: phenylethylamine degradation I